Published model iND750: Glycerolipid metabolism
Organism: Saccharomyces cerevisiae S288C
5 reactions and 5 genes.
The model file names no subsystems; reactions are grouped by the subsystem or pathway that their identifiers have in BiGG, VMH, KEGG or MetaCyc, so a group may be only a fragment of its pathway.

- D-Glyceraldehyde + H+ + Nicotinamide adenine dinucleotide phosphate - reduced => Glycerol + Nicotinamide adenine dinucleotide phosphate in the cytosol. alcohol dehydrogenase (glycerol, NADP) (EC 1.1.1.2, 1.1.1.21, 1.1.1.372), encoded by GRE3 [YHR104W].
- ATP + Dihydroxyacetone => ADP + Dihydroxyacetone phosphate + H+ in the cytosol. dihydroxyacetone kinase (EC 2.7.1.29), encoded by DAK1 [YML070W] or DAK2 [YFL053W].
- 0.01 1,2-Diacylglycerol, yeast-specific + 0.02 Decanoyl-CoA (n-C10:0CoA) + 0.06 Dodecanoyl-CoA (n-C12:0CoA) + 0.17 Hexadecenoyl-CoA (n-C16:1CoA) + 0.09 Octadecynoyl-CoA (n-C18:2CoA) + 0.24 Octadecenoyl-CoA (n-C18:1CoA) + 0.27 Palmitoyl-CoA (n-C16:0CoA) + 0.05 Stearoyl-CoA (n-C18:0CoA) + 0.1 Tetradecanoyl-CoA (n-C14:0CoA) => Coenzyme A + 0.01 triglyceride, yeast-specific in the cytosol. triglycerol synthesis, no gene assigned.
- Dihydroxyacetone phosphate + H+ + Nicotinamide adenine dinucleotide - reduced => Glycerol 3-phosphate + Nicotinamide adenine dinucleotide in the mitochondria. glycerol-3-phosphate dehydrogenase (NAD), mitochondrial (EC 1.1.1.8, 1.1.1.94), encoded by GPD2 [YOL059W].
- Flavin adenine dinucleotide oxidized + Glycerol 3-phosphate => Dihydroxyacetone phosphate + Flavin adenine dinucleotide reduced in the mitochondria. glycerol-3-phosphate dehydrogenase (FAD), mitochondrial (EC 1.1.5.3, 1.1.99.5), encoded by GUT2 [YIL155C].

Genes: GRE3, DAK1, DAK2, GPD2, GUT2